One subsystem of genome-scale metabolic model for Pseudomonas aeruginosa PAO1 (medeirosfilho1/Integration-paeruginosa), a genome-scale metabolic model of Pseudomonas aeruginosa PAO1: 87 reactions and 54 genes (part 16 of 17).

81. 11E-Octadecenoyl-CoA degradation via beta oxidation
   4 H2O + 4 NAD + 4 CoA + 4 FAD + Octadecenoyl-CoA → 4 NADH + 4 Acetyl-CoA + 4 H+ + 4 FADH2 + Cis-3-Enoyl-decanoyl-CoA  (cytosol)
   Genes: (PA0879 and PA1737 and PA2940) or (PA0879 and PA1737 and foaB [PA3013]) or (PA0879 and PA1737 and PA3454) or (PA0879 and PA2940 and faoA [PA3014]) or (PA0879 and foaB [PA3013] and faoA [PA3014]) or (PA0879 and faoA [PA3014] and PA3454) or (PA1187 and PA1737 and PA2940) or (PA1187 and PA1737 and foaB [PA3013]) or (PA1187 and PA1737 and PA3454) or (PA1187 and PA2940 and faoA [PA3014]) or (PA1187 and foaB [PA3013] and faoA [PA3014]) or (PA1187 and faoA [PA3014] and PA3454) or (PA1535 and PA1737 and PA2940) or (PA1535 and PA1737 and foaB [PA3013]) or (PA1535 and PA1737 and PA3454) or (PA1535 and PA2940 and faoA [PA3014]) or (PA1535 and foaB [PA3013] and faoA [PA3014]) or (PA1535 and faoA [PA3014] and PA3454) or (PA1737 and PA2550 and PA2940) or (PA1737 and PA2550 and foaB [PA3013]) or (PA1737 and PA2550 and PA3454) or (PA1737 and PA2815 and PA2940) or (PA1737 and PA2815 and foaB [PA3013]) or (PA1737 and PA2815 and PA3454) or (PA1737 and PA2940 and PA4435) or (PA1737 and PA2940 and PA4994) or (PA1737 and foaB [PA3013] and PA4435) or (PA1737 and foaB [PA3013] and PA4994) or (PA1737 and PA3454 and PA4435) or (PA1737 and PA3454 and PA4994) or (PA2550 and PA2940 and faoA [PA3014]) or (PA2550 and foaB [PA3013] and faoA [PA3014]) or (PA2550 and faoA [PA3014] and PA3454) or (PA2815 and PA2940 and faoA [PA3014]) or (PA2815 and foaB [PA3013] and faoA [PA3014]) or (PA2815 and faoA [PA3014] and PA3454) or (PA2940 and faoA [PA3014] and PA4435) or (PA2940 and faoA [PA3014] and PA4994) or (foaB [PA3013] and faoA [PA3014] and PA4435) or (foaB [PA3013] and faoA [PA3014] and PA4994) or (faoA [PA3014] and PA3454 and PA4435) or (faoA [PA3014] and PA3454 and PA4994) or PA0744 and (PA0879 and PA1737 and PA2940) or PA0744 and (PA0879 and PA1737 and foaB [PA3013]) or PA0744 and (PA0879 and PA1737 and PA3454) or PA0744 and (PA0879 and PA2940 and faoA [PA3014]) or (PA0744 and PA0879 and PA2940 and PA5188) or PA0744 and (PA0879 and foaB [PA3013] and faoA [PA3014]) or (PA0744 and PA0879 and foaB [PA3013] and PA5188) or PA0744 and (PA0879 and faoA [PA3014] and PA3454) or (PA0744 and PA0879 and PA3454 and PA5188) or PA0744 and (PA1187 and PA1737 and PA2940) or PA0744 and (PA1187 and PA1737 and foaB [PA3013]) or PA0744 and (PA1187 and PA1737 and PA3454) or PA0744 and (PA1187 and PA2940 and faoA [PA3014]) or (PA0744 and PA1187 and PA2940 and PA5188) or PA0744 and (PA1187 and foaB [PA3013] and faoA [PA3014]) or (PA0744 and PA1187 and foaB [PA3013] and PA5188) or PA0744 and (PA1187 and faoA [PA3014] and PA3454) or (PA0744 and PA1187 and PA3454 and PA5188) or PA0744 and (PA1535 and PA1737 and PA2940) or PA0744 and (PA1535 and PA1737 and foaB [PA3013]) or PA0744 and (PA1535 and PA1737 and PA3454) or PA0744 and (PA1535 and PA2940 and faoA [PA3014]) or (PA0744 and PA1535 and PA2940 and PA5188) or PA0744 and (PA1535 and foaB [PA3013] and faoA [PA3014]) or (PA0744 and PA1535 and foaB [PA3013] and PA5188) or PA0744 and (PA1535 and faoA [PA3014] and PA3454) or (PA0744 and PA1535 and PA3454 and PA5188) or PA0744 and (PA1737 and PA2550 and PA2940) or PA0744 and (PA1737 and PA2550 and foaB [PA3013]) or PA0744 and (PA1737 and PA2550 and PA3454) or PA0744 and (PA1737 and PA2815 and PA2940) or PA0744 and (PA1737 and PA2815 and foaB [PA3013]) or PA0744 and (PA1737 and PA2815 and PA3454) or PA0744 and (PA1737 and PA2940 and PA4435) or PA0744 and (PA1737 and PA2940 and PA4994) or PA0744 and (PA1737 and foaB [PA3013] and PA4435) or PA0744 and (PA1737 and foaB [PA3013] and PA4994) or PA0744 and (PA1737 and PA3454 and PA4435) or PA0744 and (PA1737 and PA3454 and PA4994) or PA0744 and (PA2550 and PA2940 and faoA [PA3014]) or (PA0744 and PA2550 and PA2940 and PA5188) or PA0744 and (PA2550 and foaB [PA3013] and faoA [PA3014]) or (PA0744 and PA2550 and foaB [PA3013] and PA5188) or PA0744 and (PA2550 and faoA [PA3014] and PA3454) or (PA0744 and PA2550 and PA3454 and PA5188) or PA0744 and (PA2815 and PA2940 and faoA [PA3014]) or (PA0744 and PA2815 and PA2940 and PA5188) or PA0744 and (PA2815 and foaB [PA3013] and faoA [PA3014]) or (PA0744 and PA2815 and foaB [PA3013] and PA5188) or PA0744 and (PA2815 and faoA [PA3014] and PA3454) or (PA0744 and PA2815 and PA3454 and PA5188) or PA0744 and (PA2940 and faoA [PA3014] and PA4435) or PA0744 and (PA2940 and faoA [PA3014] and PA4994) or (PA0744 and PA2940 and PA4435 and PA5188) or (PA0744 and PA2940 and PA4994 and PA5188) or PA0744 and (foaB [PA3013] and faoA [PA3014] and PA4435) or PA0744 and (foaB [PA3013] and faoA [PA3014] and PA4994) or (PA0744 and foaB [PA3013] and PA4435 and PA5188) or (PA0744 and foaB [PA3013] and PA4994 and PA5188) or PA0744 and (faoA [PA3014] and PA3454 and PA4435) or PA0744 and (faoA [PA3014] and PA3454 and PA4994) or (PA0744 and PA3454 and PA4435 and PA5188) or (PA0744 and PA3454 and PA4994 and PA5188) or PA0745 and (PA0879 and PA1737 and PA2940) or PA0745 and (PA0879 and PA1737 and foaB [PA3013]) or PA0745 and (PA0879 and PA1737 and PA3454) or PA0745 and (PA0879 and PA2940 and faoA [PA3014]) or (PA0745 and PA0879 and PA2940 and PA5188) or PA0745 and (PA0879 and foaB [PA3013] and faoA [PA3014]) or (PA0745 and PA0879 and foaB [PA3013] and PA5188) or PA0745 and (PA0879 and faoA [PA3014] and PA3454) or (PA0745 and PA0879 and PA3454 and PA5188) or PA0745 and (PA1187 and PA1737 and PA2940) or PA0745 and (PA1187 and PA1737 and foaB [PA3013]) or PA0745 and (PA1187 and PA1737 and PA3454) or PA0745 and (PA1187 and PA2940 and faoA [PA3014]) or (PA0745 and PA1187 and PA2940 and PA5188) or PA0745 and (PA1187 and foaB [PA3013] and faoA [PA3014]) or (PA0745 and PA1187 and foaB [PA3013] and PA5188) or PA0745 and (PA1187 and faoA [PA3014] and PA3454) or (PA0745 and PA1187 and PA3454 and PA5188) or PA0745 and (PA1535 and PA1737 and PA2940) or PA0745 and (PA1535 and PA1737 and foaB [PA3013]) or PA0745 and (PA1535 and PA1737 and PA3454) or PA0745 and (PA1535 and PA2940 and faoA [PA3014]) or (PA0745 and PA1535 and PA2940 and PA5188) or PA0745 and (PA1535 and foaB [PA3013] and faoA [PA3014]) or (PA0745 and PA1535 and foaB [PA3013] and PA5188) or PA0745 and (PA1535 and faoA [PA3014] and PA3454) or (PA0745 and PA1535 and PA3454 and PA5188) or PA0745 and (PA1737 and PA2550 and PA2940) or PA0745 and (PA1737 and PA2550 and foaB [PA3013]) or PA0745 and (PA1737 and PA2550 and PA3454) or PA0745 and (PA1737 and PA2815 and PA2940) or PA0745 and (PA1737 and PA2815 and foaB [PA3013]) or PA0745 and (PA1737 and PA2815 and PA3454) or PA0745 and (PA1737 and PA2940 and PA4435) or PA0745 and (PA1737 and PA2940 and PA4994) or PA0745 and (PA1737 and foaB [PA3013] and PA4435) or PA0745 and (PA1737 and foaB [PA3013] and PA4994) or PA0745 and (PA1737 and PA3454 and PA4435) or PA0745 and (PA1737 and PA3454 and PA4994) or PA0745 and (PA2550 and PA2940 and faoA [PA3014]) or (PA0745 and PA2550 and PA2940 and PA5188) or PA0745 and (PA2550 and foaB [PA3013] and faoA [PA3014]) or (PA0745 and PA2550 and foaB [PA3013] and PA5188) or PA0745 and (PA2550 and faoA [PA3014] and PA3454) or (PA0745 and PA2550 and PA3454 and PA5188) or PA0745 and (PA2815 and PA2940 and faoA [PA3014]) or (PA0745 and PA2815 and PA2940 and PA5188) or PA0745 and (PA2815 and foaB [PA3013] and faoA [PA3014]) or (PA0745 and PA2815 and foaB [PA3013] and PA5188) or PA0745 and (PA2815 and faoA [PA3014] and PA3454) or (PA0745 and PA2815 and PA3454 and PA5188) or PA0745 and (PA2940 and faoA [PA3014] and PA4435) or PA0745 and (PA2940 and faoA [PA3014] and PA4994) or (PA0745 and PA2940 and PA4435 and PA5188) or (PA0745 and PA2940 and PA4994 and PA5188) or PA0745 and (foaB [PA3013] and faoA [PA3014] and PA4435) or PA0745 and (foaB [PA3013] and faoA [PA3014] and PA4994) or (PA0745 and foaB [PA3013] and PA4435 and PA5188) or (PA0745 and foaB [PA3013] and PA4994 and PA5188) or PA0745 and (faoA [PA3014] and PA3454 and PA4435) or PA0745 and (faoA [PA3014] and PA3454 and PA4994) or (PA0745 and PA3454 and PA4435 and PA5188) or (PA0745 and PA3454 and PA4994 and PA5188) or (PA0879 and PA1021 and PA1737 and PA2940) or (PA0879 and PA1021 and PA1737 and foaB [PA3013]) or (PA0879 and PA1021 and PA1737 and PA3454) or (PA0879 and PA1021 and PA2940 and faoA [PA3014]) or (PA0879 and PA1021 and PA2940 and PA5188) or (PA0879 and PA1021 and foaB [PA3013] and faoA [PA3014]) or (PA0879 and PA1021 and foaB [PA3013] and PA5188) or (PA0879 and PA1021 and faoA [PA3014] and PA3454) or (PA0879 and PA1021 and PA3454 and PA5188) or (PA0879 and PA1240 and PA1737 and PA2940) or (PA0879 and PA1240 and PA1737 and foaB [PA3013]) or (PA0879 and PA1240 and PA1737 and PA3454) or (PA0879 and PA1240 and PA2940 and faoA [PA3014]) or (PA0879 and PA1240 and PA2940 and PA5188) or (PA0879 and PA1240 and foaB [PA3013] and faoA [PA3014]) or (PA0879 and PA1240 and foaB [PA3013] and PA5188) or (PA0879 and PA1240 and faoA [PA3014] and PA3454) or (PA0879 and PA1240 and PA3454 and PA5188) or (PA0879 and PA1629 and PA1737 and PA2940) or (PA0879 and PA1629 and PA1737 and foaB [PA3013]) or (PA0879 and PA1629 and PA1737 and PA3454) or (PA0879 and PA1629 and PA2940 and faoA [PA3014]) or (PA0879 and PA1629 and PA2940 and PA5188) or (PA0879 and PA1629 and foaB [PA3013] and faoA [PA3014]) or (PA0879 and PA1629 and foaB [PA3013] and PA5188) or (PA0879 and PA1629 and faoA [PA3014] and PA3454) or (PA0879 and PA1629 and PA3454 and PA5188) or (PA0879 and PA1737 and PA1748 and PA2940) or (PA0879 and PA1737 and PA1748 and foaB [PA3013]) or (PA0879 and PA1737 and PA1748 and PA3454) or (PA0879 and PA1737 and PA1821 and PA2940) or (PA0879 and PA1737 and PA1821 and foaB [PA3013]) or (PA0879 and PA1737 and PA1821 and PA3454) or (PA0879 and PA1737 and PA2767 and PA2940) or (PA0879 and PA1737 and PA2767 and foaB [PA3013]) or (PA0879 and PA1737 and PA2767 and PA3454) or (PA0879 and PA1737 and PA2841 and PA2940) or (PA0879 and PA1737 and PA2841 and foaB [PA3013]) or (PA0879 and PA1737 and PA2841 and PA3454) or (PA0879 and PA1737 and PA2940) and faoA [PA3014] or (PA0879 and PA1737 and PA2940) and PA3426 or (PA0879 and PA1737 and PA2940) and PA4330 or (PA0879 and PA1737 and PA2940) and PA5188 or (PA0879 and PA1737 and foaB [PA3013]) and faoA [PA3014] or (PA0879 and PA1737 and foaB [PA3013]) and PA3426 or (PA0879 and PA1737 and foaB [PA3013]) and PA4330 or (PA0879 and PA1737 and foaB [PA3013]) and PA5188 or (PA0879 and PA1737 and faoA [PA3014] and PA3454) or (PA0879 and PA1737 and PA3426 and PA3454) or (PA0879 and PA1737 and PA3454) and PA4330 or (PA0879 and PA1737 and PA3454) and PA5188 or (PA0879 and PA1748 and PA2940 and faoA [PA3014]) or (PA0879 and PA1748 and PA2940 and PA5188) or (PA0879 and PA1748 and foaB [PA3013] and faoA [PA3014]) or (PA0879 and PA1748 and foaB [PA3013] and PA5188) or (PA0879 and PA1748 and faoA [PA3014] and PA3454) or (PA0879 and PA1748 and PA3454 and PA5188) or (PA0879 and PA1821 and PA2940 and faoA [PA3014]) or (PA0879 and PA1821 and PA2940 and PA5188) or (PA0879 and PA1821 and foaB [PA3013] and faoA [PA3014]) or (PA0879 and PA1821 and foaB [PA3013] and PA5188) or (PA0879 and PA1821 and faoA [PA3014] and PA3454) or (PA0879 and PA1821 and PA3454 and PA5188) or (PA0879 and PA2767 and PA2940 and faoA [PA3014]) or (PA0879 and PA2767 and PA2940 and PA5188) or (PA0879 and PA2767 and foaB [PA3013] and faoA [PA3014]) or (PA0879 and PA2767 and foaB [PA3013] and PA5188) or (PA0879 and PA2767 and faoA [PA3014] and PA3454) or (PA0879 and PA2767 and PA3454 and PA5188) or (PA0879 and PA2841 and PA2940 and faoA [PA3014]) or (PA0879 and PA2841 and PA2940 and PA5188) or (PA0879 and PA2841 and foaB [PA3013] and faoA [PA3014]) or (PA0879 and PA2841 and foaB [PA3013] and PA5188) or (PA0879 and PA2841 and faoA [PA3014] and PA3454) or (PA0879 and PA2841 and PA3454 and PA5188) or (PA0879 and PA2940 and faoA [PA3014]) and PA3426 or (PA0879 and PA2940 and faoA [PA3014]) and PA4330 or (PA0879 and PA2940 and faoA [PA3014]) and PA5188 or (PA0879 and PA2940 and PA3426 and PA5188) or (PA0879 and PA2940 and PA4330 and PA5188) or (PA0879 and foaB [PA3013] and faoA [PA3014]) and PA3426 or (PA0879 and foaB [PA3013] and faoA [PA3014]) and PA4330 or (PA0879 and foaB [PA3013] and faoA [PA3014]) and PA5188 or (PA0879 and foaB [PA3013] and PA3426 and PA5188) or (PA0879 and foaB [PA3013] and PA4330 and PA5188) or (PA0879 and faoA [PA3014] and PA3426 and PA3454) or (PA0879 and faoA [PA3014] and PA3454) and PA4330 or (PA0879 and faoA [PA3014] and PA3454) and PA5188 or (PA0879 and PA3426 and PA3454 and PA5188) or (PA0879 and PA3454 and PA4330 and PA5188) or PA1021 and (PA1187 and PA1737 and PA2940) or PA1021 and (PA1187 and PA1737 and foaB [PA3013]) or PA1021 and (PA1187 and PA1737 and PA3454) or PA1021 and (PA1187 and PA2940 and faoA [PA3014]) or (PA1021 and PA1187 and PA2940 and PA5188) or PA1021 and (PA1187 and foaB [PA3013] and faoA [PA3014]) or (PA1021 and PA1187 and foaB [PA3013] and PA5188) or PA1021 and (PA1187 and faoA [PA3014] and PA3454) or (PA1021 and PA1187 and PA3454 and PA5188) or PA1021 and (PA1535 and PA1737 and PA2940) or PA1021 and (PA1535 and PA1737 and foaB [PA3013]) or PA1021 and (PA1535 and PA1737 and PA3454) or PA1021 and (PA1535 and PA2940 and faoA [PA3014]) or (PA1021 and PA1535 and PA2940 and PA5188) or PA1021 and (PA1535 and foaB [PA3013] and faoA [PA3014]) or (PA1021 and PA1535 and foaB [PA3013] and PA5188) or PA1021 and (PA1535 and faoA [PA3014] and PA3454) or (PA1021 and PA1535 and PA3454 and PA5188) or PA1021 and (PA1737 and PA2550 and PA2940) or PA1021 and (PA1737 and PA2550 and foaB [PA3013]) or PA1021 and (PA1737 and PA2550 and PA3454) or PA1021 and (PA1737 and PA2815 and PA2940) or PA1021 and (PA1737 and PA2815 and foaB [PA3013]) or PA1021 and (PA1737 and PA2815 and PA3454) or PA1021 and (PA1737 and PA2940 and PA4435) or PA1021 and (PA1737 and PA2940 and PA4994) or PA1021 and (PA1737 and foaB [PA3013] and PA4435) or PA1021 and (PA1737 and foaB [PA3013] and PA4994) or PA1021 and (PA1737 and PA3454 and PA4435) or PA1021 and (PA1737 and PA3454 and PA4994) or PA1021 and (PA2550 and PA2940 and faoA [PA3014]) or (PA1021 and PA2550 and PA2940 and PA5188) or PA1021 and (PA2550 and foaB [PA3013] and faoA [PA3014]) or (PA1021 and PA2550 and foaB [PA3013] and PA5188) or PA1021 and (PA2550 and faoA [PA3014] and PA3454) or (PA1021 and PA2550 and PA3454 and PA5188) or PA1021 and (PA2815 and PA2940 and faoA [PA3014]) or (PA1021 and PA2815 and PA2940 and PA5188) or PA1021 and (PA2815 and foaB [PA3013] and faoA [PA3014]) or (PA1021 and PA2815 and foaB [PA3013] and PA5188) or PA1021 and (PA2815 and faoA [PA3014] and PA3454) or (PA1021 and PA2815 and PA3454 and PA5188) or PA1021 and (PA2940 and faoA [PA3014] and PA4435) or PA1021 and (PA2940 and faoA [PA3014] and PA4994) or (PA1021 and PA2940 and PA4435 and PA5188) or (PA1021 and PA2940 and PA4994 and PA5188) or PA1021 and (foaB [PA3013] and faoA [PA3014] and PA4435) or PA1021 and (foaB [PA3013] and faoA [PA3014] and PA4994) or (PA1021 and foaB [PA3013] and PA4435 and PA5188) or (PA1021 and foaB [PA3013] and PA4994 and PA5188) or PA1021 and (faoA [PA3014] and PA3454 and PA4435) or PA1021 and (faoA [PA3014] and PA3454 and PA4994) or (PA1021 and PA3454 and PA4435 and PA5188) or (PA1021 and PA3454 and PA4994 and PA5188) or (PA1187 and PA1240 and PA1737 and PA2940) or (PA1187 and PA1240 and PA1737 and foaB [PA3013]) or (PA1187 and PA1240 and PA1737 and PA3454) or (PA1187 and PA1240 and PA2940 and faoA [PA3014]) or (PA1187 and PA1240 and PA2940 and PA5188) or (PA1187 and PA1240 and foaB [PA3013] and faoA [PA3014]) or (PA1187 and PA1240 and foaB [PA3013] and PA5188) or (PA1187 and PA1240 and faoA [PA3014] and PA3454) or (PA1187 and PA1240 and PA3454 and PA5188) or (PA1187 and PA1629 and PA1737 and PA2940) or (PA1187 and PA1629 and PA1737 and foaB [PA3013]) or (PA1187 and PA1629 and PA1737 and PA3454) or (PA1187 and PA1629 and PA2940 and faoA [PA3014]) or (PA1187 and PA1629 and PA2940 and PA5188) or (PA1187 and PA1629 and foaB [PA3013] and faoA [PA3014]) or (PA1187 and PA1629 and foaB [PA3013] and PA5188) or (PA1187 and PA1629 and faoA [PA3014] and PA3454) or (PA1187 and PA1629 and PA3454 and PA5188) or (PA1187 and PA1737 and PA1748 and PA2940) or (PA1187 and PA1737 and PA1748 and foaB [PA3013]) or (PA1187 and PA1737 and PA1748 and PA3454) or (PA1187 and PA1737 and PA1821 and PA2940) or (PA1187 and PA1737 and PA1821 and foaB [PA3013]) or (PA1187 and PA1737 and PA1821 and PA3454) or (PA1187 and PA1737 and PA2767 and PA2940) or (PA1187 and PA1737 and PA2767 and foaB [PA3013]) or (PA1187 and PA1737 and PA2767 and PA3454) or (PA1187 and PA1737 and PA2841 and PA2940) or (PA1187 and PA1737 and PA2841 and foaB [PA3013]) or (PA1187 and PA1737 and PA2841 and PA3454) or (PA1187 and PA1737 and PA2940) and faoA [PA3014] or (PA1187 and PA1737 and PA2940) and PA3426 or (PA1187 and PA1737 and PA2940) and PA4330 or (PA1187 and PA1737 and PA2940) and PA5188 or (PA1187 and PA1737 and foaB [PA3013]) and faoA [PA3014] or (PA1187 and PA1737 and foaB [PA3013]) and PA3426 or (PA1187 and PA1737 and foaB [PA3013]) and PA4330 or (PA1187 and PA1737 and foaB [PA3013]) and PA5188 or (PA1187 and PA1737 and faoA [PA3014] and PA3454) or (PA1187 and PA1737 and PA3426 and PA3454) or (PA1187 and PA1737 and PA3454) and PA4330 or (PA1187 and PA1737 and PA3454) and PA5188 or (PA1187 and PA1748 and PA2940 and faoA [PA3014]) or (PA1187 and PA1748 and PA2940 and PA5188) or (PA1187 and PA1748 and foaB [PA3013] and faoA [PA3014]) or (PA1187 and PA1748 and foaB [PA3013] and PA5188) or (PA1187 and PA1748 and faoA [PA3014] and PA3454) or (PA1187 and PA1748 and PA3454 and PA5188) or (PA1187 and PA1821 and PA2940 and faoA [PA3014]) or (PA1187 and PA1821 and PA2940 and PA5188) or (PA1187 and PA1821 and foaB [PA3013] and faoA [PA3014]) or (PA1187 and PA1821 and foaB [PA3013] and PA5188) or (PA1187 and PA1821 and faoA [PA3014] and PA3454) or (PA1187 and PA1821 and PA3454 and PA5188) or (PA1187 and PA2767 and PA2940 and faoA [PA3014]) or (PA1187 and PA2767 and PA2940 and PA5188) or (PA1187 and PA2767 and foaB [PA3013] and faoA [PA3014]) or (PA1187 and PA2767 and foaB [PA3013] and PA5188) or (PA1187 and PA2767 and faoA [PA3014] and PA3454) or (PA1187 and PA2767 and PA3454 and PA5188) or (PA1187 and PA2841 and PA2940 and faoA [PA3014]) or (PA1187 and PA2841 and PA2940 and PA5188) or (PA1187 and PA2841 and foaB [PA3013] and faoA [PA3014]) or (PA1187 and PA2841 and foaB [PA3013] and PA5188) or (PA1187 and PA2841 and faoA [PA3014] and PA3454) or (PA1187 and PA2841 and PA3454 and PA5188) or (PA1187 and PA2940 and faoA [PA3014]) and PA3426 or (PA1187 and PA2940 and faoA [PA3014]) and PA4330 or (PA1187 and PA2940 and faoA [PA3014]) and PA5188 or (PA1187 and PA2940 and PA3426 and PA5188) or (PA1187 and PA2940 and PA4330 and PA5188) or (PA1187 and foaB [PA3013] and faoA [PA3014]) and PA3426 or (PA1187 and foaB [PA3013] and faoA [PA3014]) and PA4330 or (PA1187 and foaB [PA3013] and faoA [PA3014]) and PA5188 or (PA1187 and foaB [PA3013] and PA3426 and PA5188) or (PA1187 and foaB [PA3013] and PA4330 and PA5188) or (PA1187 and faoA [PA3014] and PA3426 and PA3454) or (PA1187 and faoA [PA3014] and PA3454) and PA4330 or (PA1187 and faoA [PA3014] and PA3454) and PA5188 or (PA1187 and PA3426 and PA3454 and PA5188) or (PA1187 and PA3454 and PA4330 and PA5188) or PA1240 and (PA1535 and PA1737 and PA2940) or PA1240 and (PA1535 and PA1737 and foaB [PA3013]) or PA1240 and (PA1535 and PA1737 and PA3454) or PA1240 and (PA1535 and PA2940 and faoA [PA3014]) or (PA1240 and PA1535 and PA2940 and PA5188) or PA1240 and (PA1535 and foaB [PA3013] and faoA [PA3014]) or (PA1240 and PA1535 and foaB [PA3013] and PA5188) or PA1240 and (PA1535 and faoA [PA3014] and PA3454) or (PA1240 and PA1535 and PA3454 and PA5188) or PA1240 and (PA1737 and PA2550 and PA2940) or PA1240 and (PA1737 and PA2550 and foaB [PA3013]) or PA1240 and (PA1737 and PA2550 and PA3454) or PA1240 and (PA1737 and PA2815 and PA2940) or PA1240 and (PA1737 and PA2815 and foaB [PA3013]) or PA1240 and (PA1737 and PA2815 and PA3454) or PA1240 and (PA1737 and PA2940 and PA4435) or PA1240 and (PA1737 and PA2940 and PA4994) or PA1240 and (PA1737 and foaB [PA3013] and PA4435) or PA1240 and (PA1737 and foaB [PA3013] and PA4994) or PA1240 and (PA1737 and PA3454 and PA4435) or PA1240 and (PA1737 and PA3454 and PA4994) or PA1240 and (PA2550 and PA2940 and faoA [PA3014]) or (PA1240 and PA2550 and PA2940 and PA5188) or PA1240 and (PA2550 and foaB [PA3013] and faoA [PA3014]) or (PA1240 and PA2550 and foaB [PA3013] and PA5188) or PA1240 and (PA2550 and faoA [PA3014] and PA3454) or (PA1240 and PA2550 and PA3454 and PA5188) or PA1240 and (PA2815 and PA2940 and faoA [PA3014]) or (PA1240 and PA2815 and PA2940 and PA5188) or PA1240 and (PA2815 and foaB [PA3013] and faoA [PA3014]) or (PA1240 and PA2815 and foaB [PA3013] and PA5188) or PA1240 and (PA2815 and faoA [PA3014] and PA3454) or (PA1240 and PA2815 and PA3454 and PA5188) or PA1240 and (PA2940 and faoA [PA3014] and PA4435) or PA1240 and (PA2940 and faoA [PA3014] and PA4994) or (PA1240 and PA2940 and PA4435 and PA5188) or (PA1240 and PA2940 and PA4994 and PA5188) or PA1240 and (foaB [PA3013] and faoA [PA3014] and PA4435) or PA1240 and (foaB [PA3013] and faoA [PA3014] and PA4994) or (PA1240 and foaB [PA3013] and PA4435 and PA5188) or (PA1240 and foaB [PA3013] and PA4994 and PA5188) or PA1240 and (faoA [PA3014] and PA3454 and PA4435) or PA1240 and (faoA [PA3014] and PA3454 and PA4994) or (PA1240 and PA3454 and PA4435 and PA5188) or (PA1240 and PA3454 and PA4994 and PA5188) or (PA1535 and PA1629 and PA1737 and PA2940) or (PA1535 and PA1629 and PA1737 and foaB [PA3013]) or (PA1535 and PA1629 and PA1737 and PA3454) or (PA1535 and PA1629 and PA2940 and faoA [PA3014]) or (PA1535 and PA1629 and PA2940 and PA5188) or (PA1535 and PA1629 and foaB [PA3013] and faoA [PA3014]) or (PA1535 and PA1629 and foaB [PA3013] and PA5188) or (PA1535 and PA1629 and faoA [PA3014] and PA3454) or (PA1535 and PA1629 and PA3454 and PA5188) or (PA1535 and PA1737 and PA1748 and PA2940) or (PA1535 and PA1737 and PA1748 and foaB [PA3013]) or (PA1535 and PA1737 and PA1748 and PA3454) or (PA1535 and PA1737 and PA1821 and PA2940) or (PA1535 and PA1737 and PA1821 and foaB [PA3013]) or (PA1535 and PA1737 and PA1821 and PA3454) or (PA1535 and PA1737 and PA2767 and PA2940) or (PA1535 and PA1737 and PA2767 and foaB [PA3013]) or (PA1535 and PA1737 and PA2767 and PA3454) or (PA1535 and PA1737 and PA2841 and PA2940) or (PA1535 and PA1737 and PA2841 and foaB [PA3013]) or (PA1535 and PA1737 and PA2841 and PA3454) or (PA1535 and PA1737 and PA2940) and faoA [PA3014] or (PA1535 and PA1737 and PA2940) and PA3426 or (PA1535 and PA1737 and PA2940) and PA4330 or (PA1535 and PA1737 and PA2940) and PA5188 or (PA1535 and PA1737 and foaB [PA3013]) and faoA [PA3014] or (PA1535 and PA1737 and foaB [PA3013]) and PA3426 or (PA1535 and PA1737 and foaB [PA3013]) and PA4330 or (PA1535 and PA1737 and foaB [PA3013]) and PA5188 or (PA1535 and PA1737 and faoA [PA3014] and PA3454) or (PA1535 and PA1737 and PA3426 and PA3454) or (PA1535 and PA1737 and PA3454) and PA4330 or (PA1535 and PA1737 and PA3454) and PA5188 or (PA1535 and PA1748 and PA2940 and faoA [PA3014]) or (PA1535 and PA1748 and PA2940 and PA5188) or (PA1535 and PA1748 and foaB [PA3013] and faoA [PA3014]) or (PA1535 and PA1748 and foaB [PA3013] and PA5188) or (PA1535 and PA1748 and faoA [PA3014] and PA3454) or (PA1535 and PA1748 and PA3454 and PA5188) or (PA1535 and PA1821 and PA2940 and faoA [PA3014]) or (PA1535 and PA1821 and PA2940 and PA5188) or (PA1535 and PA1821 and foaB [PA3013] and faoA [PA3014]) or (PA1535 and PA1821 and foaB [PA3013] and PA5188) or (PA1535 and PA1821 and faoA [PA3014] and PA3454) or (PA1535 and PA1821 and PA3454 and PA5188) or (PA1535 and PA2767 and PA2940 and faoA [PA3014]) or (PA1535 and PA2767 and PA2940 and PA5188) or (PA1535 and PA2767 and foaB [PA3013] and faoA [PA3014]) or (PA1535 and PA2767 and foaB [PA3013] and PA5188) or (PA1535 and PA2767 and faoA [PA3014] and PA3454) or (PA1535 and PA2767 and PA3454 and PA5188) or (PA1535 and PA2841 and PA2940 and faoA [PA3014]) or (PA1535 and PA2841 and PA2940 and PA5188) or (PA1535 and PA2841 and foaB [PA3013] and faoA [PA3014]) or (PA1535 and PA2841 and foaB [PA3013] and PA5188) or (PA1535 and PA2841 and faoA [PA3014] and PA3454) or (PA1535 and PA2841 and PA3454 and PA5188) or (PA1535 and PA2940 and faoA [PA3014]) and PA3426 or (PA1535 and PA2940 and faoA [PA3014]) and PA4330 or (PA1535 and PA2940 and faoA [PA3014]) and PA5188 or (PA1535 and PA2940 and PA3426 and PA5188) or (PA1535 and PA2940 and PA4330 and PA5188) or (PA1535 and foaB [PA3013] and faoA [PA3014]) and PA3426 or (PA1535 and foaB [PA3013] and faoA [PA3014]) and PA4330 or (PA1535 and foaB [PA3013] and faoA [PA3014]) and PA5188 or (PA1535 and foaB [PA3013] and PA3426 and PA5188) or (PA1535 and foaB [PA3013] and PA4330 and PA5188) or (PA1535 and faoA [PA3014] and PA3426 and PA3454) or (PA1535 and faoA [PA3014] and PA3454) and PA4330 or (PA1535 and faoA [PA3014] and PA3454) and PA5188 or (PA1535 and PA3426 and PA3454 and PA5188) or (PA1535 and PA3454 and PA4330 and PA5188) or PA1629 and (PA1737 and PA2550 and PA2940) or PA1629 and (PA1737 and PA2550 and foaB [PA3013]) or PA1629 and (PA1737 and PA2550 and PA3454) or PA1629 and (PA1737 and PA2815 and PA2940) or PA1629 and (PA1737 and PA2815 and foaB [PA3013]) or PA1629 and (PA1737 and PA2815 and PA3454) or PA1629 and (PA1737 and PA2940 and PA4435) or PA1629 and (PA1737 and PA2940 and PA4994) or PA1629 and (PA1737 and foaB [PA3013] and PA4435) or PA1629 and (PA1737 and foaB [PA3013] and PA4994) or PA1629 and (PA1737 and PA3454 and PA4435) or PA1629 and (PA1737 and PA3454 and PA4994) or PA1629 and (PA2550 and PA2940 and faoA [PA3014]) or (PA1629 and PA2550 and PA2940 and PA5188) or PA1629 and (PA2550 and foaB [PA3013] and faoA [PA3014]) or (PA1629 and PA2550 and foaB [PA3013] and PA5188) or PA1629 and (PA2550 and faoA [PA3014] and PA3454) or (PA1629 and PA2550 and PA3454 and PA5188) or PA1629 and (PA2815 and PA2940 and faoA [PA3014]) or (PA1629 and PA2815 and PA2940 and PA5188) or PA1629 and (PA2815 and foaB [PA3013] and faoA [PA3014]) or (PA1629 and PA2815 and foaB [PA3013] and PA5188) or PA1629 and (PA2815 and faoA [PA3014] and PA3454) or (PA1629 and PA2815 and PA3454 and PA5188) or PA1629 and (PA2940 and faoA [PA3014] and PA4435) or PA1629 and (PA2940 and faoA [PA3014] and PA4994) or (PA1629 and PA2940 and PA4435 and PA5188) or (PA1629 and PA2940 and PA4994 and PA5188) or PA1629 and (foaB [PA3013] and faoA [PA3014] and PA4435) or PA1629 and (foaB [PA3013] and faoA [PA3014] and PA4994) or (PA1629 and foaB [PA3013] and PA4435 and PA5188) or (PA1629 and foaB [PA3013] and PA4994 and PA5188) or PA1629 and (faoA [PA3014] and PA3454 and PA4435) or PA1629 and (faoA [PA3014] and PA3454 and PA4994) or (PA1629 and PA3454 and PA4435 and PA5188) or (PA1629 and PA3454 and PA4994 and PA5188) or (PA1737 and PA1748 and PA2550 and PA2940) or (PA1737 and PA1748 and PA2550 and foaB [PA3013]) or (PA1737 and PA1748 and PA2550 and PA3454) or (PA1737 and PA1748 and PA2815 and PA2940) or (PA1737 and PA1748 and PA2815 and foaB [PA3013]) or (PA1737 and PA1748 and PA2815 and PA3454) or (PA1737 and PA1748 and PA2940 and PA4435) or (PA1737 and PA1748 and PA2940 and PA4994) or (PA1737 and PA1748 and foaB [PA3013] and PA4435) or (PA1737 and PA1748 and foaB [PA3013] and PA4994) or (PA1737 and PA1748 and PA3454 and PA4435) or (PA1737 and PA1748 and PA3454 and PA4994) or (PA1737 and PA1821 and PA2550 and PA2940) or (PA1737 and PA1821 and PA2550 and foaB [PA3013]) or (PA1737 and PA1821 and PA2550 and PA3454) or (PA1737 and PA1821 and PA2815 and PA2940) or (PA1737 and PA1821 and PA2815 and foaB [PA3013]) or (PA1737 and PA1821 and PA2815 and PA3454) or (PA1737 and PA1821 and PA2940 and PA4435) or (PA1737 and PA1821 and PA2940 and PA4994) or (PA1737 and PA1821 and foaB [PA3013] and PA4435) or (PA1737 and PA1821 and foaB [PA3013] and PA4994) or (PA1737 and PA1821 and PA3454 and PA4435) or (PA1737 and PA1821 and PA3454 and PA4994) or (PA1737 and PA2550 and PA2767 and PA2940) or (PA1737 and PA2550 and PA2767 and foaB [PA3013]) or (PA1737 and PA2550 and PA2767 and PA3454) or (PA1737 and PA2550 and PA2841 and PA2940) or (PA1737 and PA2550 and PA2841 and foaB [PA3013]) or (PA1737 and PA2550 and PA2841 and PA3454) or (PA1737 and PA2550 and PA2940) and faoA [PA3014] or (PA1737 and PA2550 and PA2940) and PA3426 or (PA1737 and PA2550 and PA2940) and PA4330 or (PA1737 and PA2550 and PA2940) and PA5188 or (PA1737 and PA2550 and foaB [PA3013]) and faoA [PA3014] or (PA1737 and PA2550 and foaB [PA3013]) and PA3426 or (PA1737 and PA2550 and foaB [PA3013]) and PA4330 or (PA1737 and PA2550 and foaB [PA3013]) and PA5188 or PA1737 and (PA2550 and faoA [PA3014] and PA3454) or (PA1737 and PA2550 and PA3426 and PA3454) or (PA1737 and PA2550 and PA3454) and PA4330 or (PA1737 and PA2550 and PA3454) and PA5188 or (PA1737 and PA2767 and PA2815 and PA2940) or (PA1737 and PA2767 and PA2815 and foaB [PA3013]) or (PA1737 and PA2767 and PA2815 and PA3454) or (PA1737 and PA2767 and PA2940 and PA4435) or (PA1737 and PA2767 and PA2940 and PA4994) or (PA1737 and PA2767 and foaB [PA3013] and PA4435) or (PA1737 and PA2767 and foaB [PA3013] and PA4994) or (PA1737 and PA2767 and PA3454 and PA4435) or (PA1737 and PA2767 and PA3454 and PA4994) or (PA1737 and PA2815 and PA2841 and PA2940) or (PA1737 and PA2815 and PA2841 and foaB [PA3013]) or (PA1737 and PA2815 and PA2841 and PA3454) or (PA1737 and PA2815 and PA2940) and faoA [PA3014] or (PA1737 and PA2815 and PA2940) and PA3426 or (PA1737 and PA2815 and PA2940) and PA4330 or (PA1737 and PA2815 and PA2940) and PA5188 or (PA1737 and PA2815 and foaB [PA3013]) and faoA [PA3014] or (PA1737 and PA2815 and foaB [PA3013]) and PA3426 or (PA1737 and PA2815 and foaB [PA3013]) and PA4330 or (PA1737 and PA2815 and foaB [PA3013]) and PA5188 or PA1737 and (PA2815 and faoA [PA3014] and PA3454) or

Subsystem: Fatty acid degradation